One subsystem of minimal_trustworthy_baseline updatedv3.1 (G51-G56 integrated) (nk17111025-hub/ATCC23270-GEM), a genome-scale metabolic model of an organism or community that the file does not name: 70 reactions.
The model file names no subsystems; reactions are grouped by the subsystem or pathway that their identifiers have in BiGG, VMH, KEGG or MetaCyc, so a group may be only a fragment of its pathway.

reaction | equation | compartment | EC | gene rule | PMID
Chorismate pyruvate lyase | Chorismate <-> Pyruvate + 4-Hydroxybenzoate | cytoplasm | 4.1.3.40 | - | -
sirohydrochlorin dehydrogenase (NAD) | NAD + Precorrin_2 <-> H+ + NADH + Sirohydrochlorin | cytoplasm | 1.3.1.76 | - | -
holo-[acyl-carrier protein] synthase | CoA + Apoprotein -> H+ + ACP + PAP | cytoplasm | 2.7.8.7 | - | -
dethiobiotin synthase | ATP + CO2 + 7,8-Diaminononanoate <-> 3 H+ + Orthophosphate + ADP + Dethiobiotin | cytoplasm | 6.3.3.3 | - | -
Biotin synthase | 2 S-Adenosyl-L-methionine + Dethiobiotin + R-SH -> H+ + 2 L-Methionine + Biotin + 2 5'-Deoxyadenosine + R | cytoplasm | - | - | -
Oxygen Independent coproporphyrinogen-III oxidase | 2 S-Adenosyl-L-methionine + Coproporphyrinogen_III <-> 2 CO2 + 2 L-Methionine + 2 5'-Deoxyadenosine + Protoporphyrinogen_IX | cytoplasm | 1.3.98.3, 1.3.99.22 | - | -
protoporphyrinogen oxidase (aerobic) | 3 O2 + Protoporphyrinogen_IX -> 3 H2O2 + Protoporphyrin_IX | cytoplasm | 1.3.3.4 | - | -
Ferrochelatase | Fe2 + Protoporphyrin_IX <-> 2 H+ + Protoheme | cytoplasm | 4.99.1.1 | - | -
dephospho-CoA kinase | ATP + Dephospho-CoA -> H+ + ADP + CoA | cytoplasm | 2.7.1.24 | - | -
erythrose-4-phosphate dehydrogenase | H2O + NAD + D-Erythrose_4-phosphate <-> 2 H+ + NADH + D-erythronate_4-phosphate | cytoplasm | 1.2.1.72 | - | -
Erythronate 4-phosphate (4per) dehydrogenase | NAD + D-erythronate_4-phosphate <-> H+ + NADH + 2-Oxo-3-hydroxy-4-phosphobutanoate | cytoplasm | 1.1.1.290 | - | -
O-Phospho-4-hydroxy-L-threonine:2-oxoglutarate aminotransferase | L-Glutamate + 2-Oxo-3-hydroxy-4-phosphobutanoate <-> 2-Oxoglutarate + O-Phospho-4-hydroxy-L-threonine | cytoplasm | 2.6.1.52 | - | -
GTP cyclohydrolase I | H2O + GTP -> H+ + Formate + Dihydroneopterin_triphosphate | cytoplasm | 3.5.4.16 | - | -
Dihydroneopterin triphosphate pyrophosphatase | H2O + Dihydroneopterin_triphosphate -> H+ + Pyrophosphate + Dihydroneopterin_phosphate | cytoplasm | 3.6.1.67 | - | -
Dihydroneopterin monophosphate dephosphorylase | H2O + Dihydroneopterin_phosphate -> Orthophosphate + Dihydroneopterin | cytoplasm | 3.6.1, 3.6.1.- | - | -
3,4-Dihydroxy-2-butanone-4-phosphate synthase | D-Ribulose_5-phosphate <-> H+ + Formate + 3,4-Dihydroxy-2-butanone_4-phosphate | cytoplasm | 4.1.99.12 | - | -
6-hydroxymethyl-dihydropterin pyrophosphokinase | ATP + 6-Hydroxymethyl_dihydropterin -> H+ + AMP + 7,8-Dihydropterin_pyrophosphate | cytoplasm | 2.7.6.3 | - | -
dihydropteroate synthase | 7,8-Dihydropterin_pyrophosphate + 4-Aminobenzoate <-> Pyrophosphate + Dihydropteroate | cytoplasm | 2.5.1.15 | - | -
dihydrofolate synthase | L-Glutamate + ATP + Dihydropteroate -> H+ + Orthophosphate + ADP + Dihydrofolate | cytoplasm | 6.3.2.12, 6.3.2.17 | - | -
dihydrofolate reductase | NADP + Tetrahydrofolate <-> H+ + NADPH + Dihydrofolate | cytoplasm | 1.5.1.3 | - | -
2-dehydropantoate 2-reductase | NADP + R-Pantoate <-> H+ + NADPH + 2-Dehydropantoate | cytoplasm | 1.1.1.169 | - | -
3-methyl-2-oxobutanoate hydroxymethyltransferase | H2O + 5,10-Methylenetetrahydrofolate + 3-Methyl-2-oxobutanoate <-> Tetrahydrofolate + 2-Dehydropantoate | cytoplasm | 2.1.2.11 | - | -
2-C-methyl-D-erythritol 4-phosphate cytidylyltransferase | H+ + CTP + 2-C-Methyl-D-erythritol_4-phosphate -> Pyrophosphate + 4-Cytidine_5'-diphospho-2-C-methyl-D-erythritol | cytoplasm | 2.7.7.60 | - | -
4-(cytidine 5-diphospho)-2-C-methyl-D-erythritol kinase | ATP + 4-Cytidine_5'-diphospho-2-C-methyl-D-erythritol <-> H+ + ADP + 2-Phospho-4-(cytidine_5'-diphospho)-2-C-methyl-D-erythritol | cytoplasm | 2.7.1.148 | - | -
2-C-methyl-D-erythritol 2,4-cyclodiphosphate synthase | 2-Phospho-4-(cytidine_5'-diphospho)-2-C-methyl-D-erythritol -> CMP + 2-C-Methyl-D-erythritol_2,4-cyclodiphosphate | cytoplasm | 4.6.1.12 | - | -
1-hydroxy-2-methyl-2-(E)-butenyl 4-diphosphate reductase (ipdp) | H+ + NADPH + 1-Hydroxy-2-methyl-2-butenyl_4-diphosphate -> H2O + NADP + Isopentenyl_diphosphate | cytoplasm | 1.17.1.2 | - | -
isopentenyl-diphosphate D-isomerase | Isopentenyl_diphosphate <-> Dimethylallyl_diphosphate | cytoplasm | 5.3.3.2 | - | -
dimethylallyltranstransferase | Dimethylallyl_diphosphate + Isopentenyl_diphosphate -> Pyrophosphate + Geranyl_diphosphate | cytoplasm | 2.5.1.1 | - | -
geranyltranstransferase | Isopentenyl_diphosphate + Geranyl_diphosphate -> Pyrophosphate + Farnesyl_diphosphate | cytoplasm | 2.5.1.10 | - | -
Undecaprenyl diphosphate synthase | H+ + 8 Isopentenyl_diphosphate + Farnesyl_diphosphate <-> 8 Pyrophosphate + di-trans,poly-cis-Undecaprenyl_diphosphate | cytoplasm | 2.5.1, 2.5.1.31, 2.5.1. | - | -
Octaprenyl pyrophosphate synthase | 5 Isopentenyl_diphosphate + Farnesyl_diphosphate -> 5 Pyrophosphate + all-trans-Octaprenyl_diphosphate | cytoplasm | 2.5.1.90 | - | -
1-hydroxy-2-methyl-2-(E)-butenyl 4-diphosphate reductase (dmpp) | H+ + NADPH + 1-Hydroxy-2-methyl-2-butenyl_4-diphosphate -> H2O + NADP + Dimethylallyl_diphosphate | cytoplasm | 1.17.1.2 | - | -
L-aspartate oxidase | L-Aspartate + O2 -> H+ + H2O2 + Iminoaspartate | cytoplasm | 1.4.3.16 | - | -
quinolinate synthase | Glycerone_phosphate + Iminoaspartate <-> Orthophosphate + 2 H2O + Pyridine-2,3-dicarboxylate | cytoplasm | 2.5.1.72 | - | -
nicotinate-nucleotide diphosphorylase (carboxylating) | 2 H+ + PRPP + Pyridine-2,3-dicarboxylate <-> CO2 + Pyrophosphate + Nicotinate_D-ribonucleotide | cytoplasm | 2.4.2.19 | - | -
L-aspartate oxidase | L-Aspartate + Fumarate -> H+ + Succinate + Iminoaspartate | cytoplasm | 1.5.99 | - | -
NAD synthase (nh3) | ATP + NH4 + Deamino-NAD -> H+ + NAD + Pyrophosphate + AMP | cytoplasm | 6.3.1.5, 6.3.5.1 | - | -
4-amino-4-deoxychorismate synthase | Chorismate + L-Glutamine -> L-Glutamate + 4-amino-4-deoxychorismate | cytoplasm | 2.6.1.85 | - | -
4-aminobenzoate synthase | 4-amino-4-deoxychorismate -> H+ + Pyruvate + 4-Aminobenzoate | cytoplasm | 4.1.3.38 | - | -
gamma-glutamylcysteine synthetase | L-Glutamate + ATP + L-Cysteine -> H+ + Orthophosphate + ADP + gamma-Glutamylcysteine | cytoplasm | 6.3.2.2 | - | -
glutathione synthetase | ATP + Glycine + gamma-Glutamylcysteine -> H+ + Orthophosphate + ADP + Glutathione | cytoplasm | 6.3.2.3 | - | -
Glutamyl-tRNA synthetase | L-Glutamate + ATP + tRNA_Glu -> H+ + Pyrophosphate + AMP + L-Glutamyl-tRNA_Glu | cytoplasm | 6.1.1, 6.1.1.17, 6.1.1.24 | - | -
glutamyl-tRNA reductase | H+ + NADPH + L-Glutamyl-tRNA_Glu -> NADP + tRNA_Glu + L-Glutamate_1-semialdehyde | cytoplasm | 1.2.1.70 | - | -
glutamate-1-semialdehyde aminotransferase | L-Glutamate_1-semialdehyde <-> 5-Aminolevulinate | cytoplasm | 5.4.3.8 | - | -
porphobilinogen synthase | 2 5-Aminolevulinate <-> H+ + 2 H2O + Porphobilinogen | cytoplasm | 4.2.1.24 | - | -
hydroxymethylbilane synthase | H2O + 4 Porphobilinogen <-> Hydroxymethylbilane + 4 NH4 | cytoplasm | 2.5.1.61, 4.3.1.8 | - | -
uroporphyrinogen-III synthase | Hydroxymethylbilane -> H2O + Uroporphyrinogen_III | cytoplasm | 4.2.1.75 | - | -
uroporphyrinogen decarboxylase (uroporphyrinogen III) | 4 H+ + Uroporphyrinogen_III -> 4 CO2 + Coproporphyrinogen_III | cytoplasm | 4.1.1.37 | - | -
aspartate 1-decarboxylase | H+ + L-Aspartate -> CO2 + beta-Alanine | cytoplasm | 4.1.1.11, 4.1.1.15 | - | -
pantothenate synthase | ATP + R-Pantoate + beta-Alanine <-> H+ + Pyrophosphate + AMP + Pantothenate | cytoplasm | 6.3.2.1 | - | -
pantothenate kinase | ATP + Pantothenate <-> H+ + ADP + D-4'-phosphopantothenate | cytoplasm | 2.7.1.33 | - | -
phosphopantothenate-cysteine ligase | CTP + L-Cysteine + D-4'-phosphopantothenate <-> H+ + Pyrophosphate + CMP + D-4'-Phosphopantothenoyl-L-cysteine | cytoplasm | 6.3.2.5 | - | -
phosphopantothenoylcysteine decarboxylase | H+ + D-4'-Phosphopantothenoyl-L-cysteine <-> CO2 + Pantetheine_4'-phosphate | cytoplasm | 4.1.1.36 | - | -
pyridoxine 5?-phosphate synthase | 3-Amino-2-oxopropyl_phosphate + 1-Deoxy-D-xylulose_5-phosphate <-> H+ + Orthophosphate + 2 H2O + Pyridoxine_phosphate | cytoplasm | - | - | -
NAD kinase | ATP + NAD -> H+ + ADP + NADP | cytoplasm | 2.7.1.23 | - | -
pyridoxamine kinase | ATP + Pyridoxamine <-> H+ + ADP + Pyridoxamine_phosphate | cytoplasm | 2.7.1.35 | - | -
pyridoxamine 5-phosphate oxidase | H2O + O2 + Pyridoxamine_phosphate <-> Pyridoxal_phosphate + NH4 + H2O2 | cytoplasm | 1.4.3.5 | - | -
GTP cyclohydrolase II (2dhpp) | 3 H2O + GTP -> H+ + Formate + Pyrophosphate + 2,5-Diamino-6-hydroxy-4-5'-phosphoribosylaminopyrimidine | cytoplasm | 3.5.4.25 | - | -
5-amino-6-(5-phosphoribosylamino)uracil reductase | NADP + 5-Amino-6-5'-phosphoribitylaminouracil <-> H+ + NADPH + 5-Amino-6-5'-phosphoribosylaminouracil | cytoplasm | 1.1.1.193 | - | -
FMN adenylyltransferase | H+ + ATP + FMN -> Pyrophosphate + FAD | cytoplasm | 2.7.7.2 | - | -
NADP phosphatase | H2O + NADP -> Orthophosphate + NAD | cytoplasm | 3.1.3.-, 3.1.3.1, 3.1.3.2 | - | -
hydroxymethylpyrimidine kinase (ATP) | ATP + 4-Amino-5-hydroxymethyl-2-methylpyrimidine <-> H+ + ADP + 4-Amino-2-methyl-5-phosphomethylpyrimidine | cytoplasm | 2.7.1.49 | - | -
phosphomethylpyrimidine kinase | ATP + 4-Amino-2-methyl-5-phosphomethylpyrimidine -> ADP + 2-Methyl-4-amino-5-hydroxymethylpyrimidine_diphosphate | cytoplasm | 2.7.4.7 | - | -
thiamine-phosphate diphosphorylase | H+ + 2-Methyl-4-amino-5-hydroxymethylpyrimidine_diphosphate + 4-Methyl-5-2-phosphoethyl-thiazole -> Pyrophosphate + Thiamine_monophosphate | cytoplasm | 2.5.1.3 | - | -
thiamine-phosphate kinase | ATP + Thiamine_monophosphate <-> ADP + Thiamine_diphosphate | cytoplasm | 2.7.4.16 | - | -
hydroxyethylthiazole kinase | ATP + 5-2-Hydroxyethyl-4-methylthiazole <-> H+ + ADP + 4-Methyl-5-2-phosphoethyl-thiazole | cytoplasm | 2.7.1.50 | - | -
Octaprenyl-hydroxybenzoate decarboxylase | H+ + 3-Octaprenyl-4-hydroxybenzoate <-> CO2 + 2-Octaprenylphenol | cytoplasm | 4.1.1.98 | - | -
2-Octaprenylphenol hydroxylase | O2 + 2 2-Octaprenylphenol -> 2 2-Octaprenyl-6-hydroxyphenol | cytoplasm | - | - | -
2-octaprenyl-6-hydroxyphenol methylase | S-Adenosyl-L-methionine + 2-Octaprenyl-6-hydroxyphenol <-> H+ + S-Adenosyl-L-homocysteine + 2-Octaprenyl-6-methoxyphenol | cytoplasm | 2.1.1.222 | - | -
2-octaprenyl-6-methoxyphenol hydroxylase | O2 + 2-Octaprenyl-6-methoxyphenol <-> H2O + 2-octaprenyl-6-methoxy-1,4-benzoquinone | cytoplasm | - | - | -

Subsystem: Cofactor and Prosthetic Group Biosynthesis